# Cardiolipin Biosynthesis CL(18:0/18:1(9Z)/18:1(11Z)/20:4(5Z,8Z,11Z,14Z)) (SMP0099124, PW100147)

Organism: Drosophila melanogaster
Category: Metabolic

## Steps
1. NADH + Dihydroxyacetone phosphate + Hydrogen Ion => NAD + Glycerol 3-phosphate; catalysed by Glycerol-3-phosphate dehydrogenase [NAD(+)], cytoplasmic (Gpdh)
2. Stearoyl-CoA + Glycerol 3-phosphate => Coenzyme A + LPA(18:0/0:0); catalysed by BcDNA.GH07066 (mino)
3. LPA(18:0/0:0) + Oleoyl-CoA => Coenzyme A + PA(18:0/18:1(9Z)); catalysed by 1-acyl-sn-glycerol-3-phosphate acyltransferase (Agpat1)
4. Transport: PA(18:0/18:1(9Z)) [Mitochondrial Outer Membrane] => PA(18:0/18:1(9Z)) [Mitochondrial Inner Membrane]
5. Cytidine triphosphate + PA(18:0/18:1(9Z)) => CDP-DG(18:0/18:1(9Z)) + Pyrophosphate; catalysed by Phosphatidate cytidylyltransferase (CdsA-RA); EC 2.7.7.41
6. CDP-DG(18:0/18:1(9Z)) + Glycerol 3-phosphate => Cytidine monophosphate + PGP(18:0/18:1(9Z)); catalysed by CDP-diacylglycerol--glycerol-3-phosphate 3-phosphatidyltransferase (PL D); EC 2.7.8.5
7. Water + PGP(18:0/18:1(9Z)) => PG(18:0/18:1(9Z)) + Phosphate; catalysed by Phosphatidylglycerophosphatase and protein-tyrosine phosphatase 1 (PTPMT1)
8. PG(18:0/18:1(9Z)) + CDP-DG(18:1(11Z)/20:4(5Z,8Z,11Z,14Z)) => Cytidine monophosphate + CL(18:0/18:1(9Z)/18:1(11Z)/20:4(5Z,8Z,11Z,14Z)); catalysed by Probable cardiolipin synthase (CMP-forming) (CLS)

## Linked pathways
Glycolysis via Dihydroxyacetone phosphate

## Proteins
Phosphatidate cytidylyltransferase (CdsA-RA, B6IDT4); BcDNA.GH07066 (mino, Q9Y137); 1-acyl-sn-glycerol-3-phosphate acyltransferase (Agpat1, Q9VYJ4); Glycerol-3-phosphate dehydrogenase [NAD(+)], cytoplasmic (Gpdh, Q9VML0); CDP-diacylglycerol--glycerol-3-phosphate 3-phosphatidyltransferase (PL D, Q9VE36); Phosphatidylglycerophosphatase and protein-tyrosine phosphatase 1 (PTPMT1, Q9VCI6); Probable cardiolipin synthase (CMP-forming) (CLS, Q9VBN4)

## Metabolites
CDP-DG(18:0/18:1(9Z)); CDP-DG(18:1(11Z)/20:4(5Z,8Z,11Z,14Z)); CL(18:0/18:1(9Z)/18:1(11Z)/20:4(5Z,8Z,11Z,14Z)); Coenzyme A; Cytidine monophosphate; Cytidine triphosphate; Dihydroxyacetone phosphate; Glycerol 3-phosphate; Hydrogen Ion; LPA(18:0/0:0); NAD; NADH; Oleoyl-CoA; PA(18:0/18:1(9Z)); PG(18:0/18:1(9Z)); PGP(18:0/18:1(9Z)); Phosphate; Pyrophosphate; Stearoyl-CoA; Water

## Summary
Cardiolipin (CL) is an important component of the inner mitochondrial membrane where it constitutes about 20% of the total lipid composition. It is essential for the optimal function of numerous enzymes that are involved in mitochondrial energy metabolism (Wikipedia). Cardiolipin biosynthesis occurs mainly in the mitochondria, but there also exists an alternative synthesis route for CDP-diacylglycerol that takes place in the endoplasmic reticulum. This second route may supplement this pathway. All membrane-localized enzymes are coloured dark green in the image. First, dihydroxyacetone phosphate (or glycerone phosphate) from glycolysis is used by the cytosolic enzyme glycerol-3-phosphate dehydrogenase [NAD(+)] to synthesize sn-glycerol 3-phosphate. Second, the mitochondrial outer membrane enzyme glycerol-3-phosphate acyltransferase esterifies an acyl-group to the sn-1 position of sn-glycerol 3-phosphate to form 1-acyl-sn-glycerol 3-phosphate (lysophosphatidic acid or LPA). Third, the enzyme 1-acyl-sn-glycerol-3-phosphate acyltransferase converts LPA into phosphatidic acid (PA or 1,2-diacyl-sn-glycerol 3-phosphate) by esterifying an acyl-group to the sn-2 position of the glycerol backbone. PA is then transferred to the inner mitochondrial membrane to continue cardiolipin synthesis. Fourth, magnesium-dependent phosphatidate cytidylyltransferase catalyzes the conversion of PA into CDP-diacylglycerol. Fifth, CDP-diacylglycerol--glycerol-3-phosphate 3-phosphatidyltransferase synthesizes phosphatidylglycerophosphate (PGP). Sixth, phosphatidylglycerophosphatase and protein-tyrosine phosphatase dephosphorylates PGP to form phosphatidylglycerol (PG). Last, cardiolipin synthase catalyzes the synthesis of cardiolipin by transferring a phosphatidyl group from a second CDP-diacylglycerol to PG. It requires a divalent metal cation cofactor.